Pathway: Metabolic pathways - Escherichia coli O81 ED1a (commensal) (part 9 of 9)
KEGG pathway ecq01100
Organism: Escherichia coli O81 ED1a (commensal) (Prokaryotes > Bacteria > Enterobacteria > Escherichia)
The steps and any description are KEGG's general ones. This genome's genes are matched to them by orthology.

Further reactions:
Nicotinamide-beta-riboside <=> Nicotinamide D-ribonucleotide. ATP + Nicotinamide-beta-riboside <=> ADP + Nicotinamide D-ribonucleotide (R02324, EC 2.7.1.22). Catalysed by HTH-type transcriptional regulator, transcriptional repressor of NAD biosynthesis genes: nadR.
Propane-1-ol <=> Propanal. Propane-1-ol + NAD+ <=> Propanal + NADH + H+ (R02377, EC 1.1.1.202). Catalysed by 1-propanol dehydrogenase: ECED1_3448.
L-Rhamnose <=> L-Rhamnulose (R02437, EC 5.3.1.14). Catalysed by L-rhamnose isomerase: rhaA (ECED1_4604).
L-Rhamnulose <=> L-Rhamnulose 1-phosphate. ATP + L-Rhamnulose <=> ADP + L-Rhamnulose 1-phosphate (R03014, EC 2.7.1.5). Catalysed by rhamnulokinase: rhaB.
L-Rhamnulose 1-phosphate <=> Glycerone phosphate. L-Rhamnulose 1-phosphate <=> Glycerone phosphate + (S)-Lactaldehyde (R02263, EC 4.1.2.19). Catalysed by rhamnulose-1-phosphate aldolase: rhaD.
L-Rhamnonate <=> 2-Dehydro-3-deoxy-L-rhamnonate. L-Rhamnonate <=> 2-Dehydro-3-deoxy-L-rhamnonate + H2O (R03774, EC 4.2.1.90). Catalysed by L-rhamnonate dehydratase: yfaW (ECED1_2713).
2-Dehydro-3-deoxy-L-rhamnonate <=> (S)-Lactaldehyde. 2-Dehydro-3-deoxy-L-rhamnonate <=> (S)-Lactaldehyde + Pyruvate (R02261, EC 4.1.2.53). Catalysed by 2-dehydro-3-deoxy-L-rhamnonate aldolase: yfaU (ECED1_2711).
Deoxycytidine <=> Deoxyuridine. Deoxycytidine + H2O <=> Deoxyuridine + Ammonia (R02485, EC 3.5.4.5). Catalysed by cytidine deaminase: cdd.
Deoxyuridine <=> dUMP. ATP + Deoxyuridine <=> ADP + dUMP (R02099, EC 2.7.1.21). Catalysed by thymidine kinase: tdk.
Deoxyuridine <=> dUMP. dUMP + H2O <=> Deoxyuridine + Orthophosphate (R02102, EC 3.1.3.5, 3.1.3.89, 3.1.3.-). Catalysed by 5'-nucleotidase: nagD; 5'/3'-nucleotidase: surE; 5'-nucleotidase: yfdR; 5'-deoxynucleotidase: yfbR; pyrimidine 5'-nucleotidase: yjjG; 5'-nucleotidase / UDP-sugar diphosphatase: ushA.
Deoxyuridine <=> Uracil. Deoxyuridine + Orthophosphate <=> Uracil + 2-Deoxy-D-ribose 1-phosphate (R02484, EC 2.4.2.3, 2.4.2.4, 2.4.2.1). Catalysed by uridine phosphorylase: udp; thymidine phosphorylase: deoA; purine-nucleoside phosphorylase: xapA; purine-nucleoside phosphorylase: deoD.
(R)-Lactaldehyde <=> Methylglyoxal. (R)-Lactaldehyde + NAD+ <=> Methylglyoxal + NADH + H+ (R02527, EC 1.1.1.79). Catalysed by glyoxylate/hydroxypyruvate reductase: ycdW.
(R)-S-Lactoylglutathione <=> Methylglyoxal. (R)-S-Lactoylglutathione <=> Glutathione + Methylglyoxal (R02530, EC 4.4.1.5). Catalysed by lactoylglutathione lyase: gloA (ECED1_1851).
Mannitol <=> D-Mannitol 1-phosphate. Protein N(pi)-phospho-L-histidine + Mannitol <=> Protein histidine + D-Mannitol 1-phosphate (R02704, EC 2.7.1.197). Catalysed by mannitol PTS system EIIA component: cmtB (ECED1_3395); mannitol PTS system EIICBA or EIICB component: cmtA (ECED1_3394), mtlA (ECED1_4281).
beta-D-Fructose 6-phosphate <=> alpha-D-Glucose 6-phosphate. alpha-D-Glucose 6-phosphate <=> beta-D-Fructose 6-phosphate (R02740, EC 5.3.1.9). Catalysed by glucose-6-phosphate isomerase: pgi.
2-Deoxy-D-ribose 1-phosphate <=> 2-Deoxy-D-ribose 5-phosphate (R02749, EC 5.4.2.7). Catalysed by phosphopentomutase: yhfW, deoB.
2-Deoxy-D-ribose 5-phosphate <=> D-Glyceraldehyde 3-phosphate. 2-Deoxy-D-ribose 5-phosphate <=> D-Glyceraldehyde 3-phosphate + Acetaldehyde (R01066, EC 4.1.2.4). Catalysed by deoxyribose-phosphate aldolase: deoC (ECED1_5252).
2-Deoxy-D-ribose 5-phosphate <=> Deoxyribose. 2-Deoxy-D-ribose 5-phosphate + ADP <=> Deoxyribose + ATP (R02750, EC 2.7.1.15, 2.7.1.229). Catalysed by ribokinase: rbsK; deoxyribokinase: deoK (ECED1_0326).
3-Oxoacyl-[acyl-carrier protein] <=> (3R)-3-Hydroxyacyl-[acyl-carrier protein]. (3R)-3-Hydroxyacyl-[acyl-carrier protein] + NADP+ <=> 3-Oxoacyl-[acyl-carrier protein] + NADPH + H+ (R02767, EC 1.1.1.100). Catalysed by 3-oxoacyl-[acyl-carrier protein] reductase: fabG.
(3R)-3-Hydroxyacyl-[acyl-carrier protein] <=> trans-2,3-Dehydroacyl-[acyl-carrier protein]. (3R)-3-Hydroxyacyl-[acyl-carrier protein] <=> trans-2,3-Dehydroacyl-[acyl-carrier protein] + H2O (R10208, EC 4.2.1.59). Catalysed by 3-hydroxyacyl-[acyl-carrier protein] dehydratase / trans-2-decenoyl-[acyl-carrier protein] isomerase: fabA; 3-hydroxyacyl-[acyl-carrier-protein] dehydratase: fabZ.
UDP-N-acetylmuramoyl-L-alanine <=> UDP-N-acetylmuramoyl-L-alanyl-D-glutamate. ATP + UDP-N-acetylmuramoyl-L-alanine + D-Glutamate <=> ADP + Orthophosphate + UDP-N-acetylmuramoyl-L-alanyl-D-glutamate (R02783, EC 6.3.2.9). Catalysed by UDP-N-acetylmuramoylalanine--D-glutamate ligase: murD (ECED1_0089).
UDP-N-acetylmuramoyl-L-alanyl-gamma-D-glutamyl-L-lysine <=> UDPMurNAc(oyl-L-Ala-D-gamma-Glu-L-Lys-D-Ala-D-Ala). ATP + UDP-N-acetylmuramoyl-L-alanyl-gamma-D-glutamyl-L-lysine + D-Alanyl-D-alanine <=> ADP + Orthophosphate + UDPMurNAc(oyl-L-Ala-D-gamma-Glu-L-Lys-D-Ala-D-Ala) (R04573, EC 6.3.2.10). Catalysed by UDP-N-acetylmuramoyl-tripeptide--D-alanyl-D-alanine ligase: murF.
UDPMurNAc(oyl-L-Ala-D-gamma-Glu-L-Lys-D-Ala-D-Ala) <=> MurAc(oyl-L-Ala-D-gamma-Glu-L-Lys-D-Ala-D-Ala)-diphospho-undecaprenol. UDPMurNAc(oyl-L-Ala-D-gamma-Glu-L-Lys-D-Ala-D-Ala) + di-trans,poly-cis-Undecaprenyl phosphate <=> UMP + MurAc(oyl-L-Ala-D-gamma-Glu-L-Lys-D-Ala-D-Ala)-diphospho-undecaprenol (R05629, EC 2.7.8.13). Catalysed by phospho-N-acetylmuramoyl-pentapeptide-transferase: mraY.
MurAc(oyl-L-Ala-D-gamma-Glu-L-Lys-D-Ala-D-Ala)-diphospho-undecaprenol <=> Undecaprenyl-diphospho-N-acetylmuramoyl-(N-acetylglucosamine)-L-alanyl-gamma-D-glutamyl-L-lysyl-D-alanyl-D-alanine. MurAc(oyl-L-Ala-D-gamma-Glu-L-Lys-D-Ala-D-Ala)-diphospho-undecaprenol + UDP-N-acetyl-alpha-D-glucosamine <=> Undecaprenyl-diphospho-N-acetylmuramoyl-(N-acetylglucosamine)-L-alanyl-gamma-D-glutamyl-L-lysyl-D-alanyl-D-alanine + UDP (R05662, EC 2.4.1.227). Catalysed by UDP-N-acetylglucosamine--N-acetylmuramyl-(pentapeptide) pyrophosphoryl-undecaprenol N-acetylglucosamine transferase: murG.
XTP <=> Xanthosine 5'-phosphate. XTP + H2O <=> Xanthosine 5'-phosphate + Diphosphate (R02720, EC 3.6.1.66). Catalysed by XTP/dITP diphosphohydrolase: yggV.
L-Sorbose <=> Sorbose 1-phosphate. Protein N(pi)-phospho-L-histidine + L-Sorbose <=> Protein histidine + Sorbose 1-phosphate (R04076, EC 2.7.1.206). Catalysed by sorbose PTS system EIIA component: ECED1_4734; sorbose PTS system EIIB component: ECED1_4733; sorbose PTS system EIIC component: ECED1_4732; sorbose PTS system EIID component: ECED1_4731.
Pantetheine <=> Pantetheine 4'-phosphate. ATP + Pantetheine <=> ADP + Pantetheine 4'-phosphate (R02971, EC 2.7.1.33). Catalysed by type I pantothenate kinase: coaA.
UDP-N-acetylmuramoyl-L-alanine <=> UDP-N-acetylmuramate. ATP + UDP-N-acetylmuramate + L-Alanine <=> ADP + Orthophosphate + UDP-N-acetylmuramoyl-L-alanine (R03193, EC 6.3.2.8). Catalysed by UDP-N-acetylmuramate--alanine ligase: murC (ECED1_0092).
O-Acetyl-L-homoserine <=> L-Cystathionine. O-Acetyl-L-homoserine + L-Cysteine <=> L-Cystathionine + Acetate (R03217, EC 2.5.1.48). Catalysed by cystathionine gamma-synthase: metB.
Pseudouridine <=> Pseudouridine 5'-phosphate. ATP + Pseudouridine <=> ADP + Pseudouridine 5'-phosphate (R03315, EC 2.7.1.83). Catalysed by pseudouridine kinase: yeiC (ECED1_2614).
(R)-3-(4-Hydroxyphenyl)lactate <=> 3-(4-Hydroxyphenyl)pyruvate. (R)-3-(4-Hydroxyphenyl)lactate + NAD+ <=> 3-(4-Hydroxyphenyl)pyruvate + NADH + H+ (R03337, EC 1.1.1.237). Catalysed by hydroxycarboxylate dehydrogenase B: ybiC.
(R)-3-(4-Hydroxyphenyl)lactate <=> 3-(4-Hydroxyphenyl)pyruvate. (R)-3-(4-Hydroxyphenyl)lactate + NADP+ <=> 3-(4-Hydroxyphenyl)pyruvate + NADPH + H+ (R03339, EC 1.1.1.237). Catalysed by hydroxycarboxylate dehydrogenase B: ybiC.
3-(2,3-Dihydroxyphenyl)propanoate <=> 2-Hydroxy-6-oxonona-2,4-diene-1,9-dioate. 3-(2,3-Dihydroxyphenyl)propanoate + Oxygen <=> 2-Hydroxy-6-oxonona-2,4-diene-1,9-dioate (R04376, EC 1.13.11.16). Catalysed by 2,3-dihydroxyphenylpropionate 1,2-dioxygenase: mhpB.
2',3'-Cyclic AMP <=> 3'-AMP. 2',3'-Cyclic AMP + H2O <=> 3'-AMP (R03537, EC 3.1.4.16). Catalysed by 2',3'-cyclic-nucleotide 2'-phosphodiesterase / 3'-nucleotidase: cpdB (ECED1_5072).
3'-AMP <=> Adenosine. 3'-AMP + H2O <=> Adenosine + Orthophosphate (R01562, EC 3.1.3.6). Catalysed by 2',3'-cyclic-nucleotide 2'-phosphodiesterase / 3'-nucleotidase: cpdB; 5'/3'-nucleotidase: surE.
2',3'-Cyclic UMP <=> 3'-UMP. 2',3'-Cyclic UMP + H2O <=> 3'-UMP (R03538, EC 3.1.4.16). Catalysed by 2',3'-cyclic-nucleotide 2'-phosphodiesterase / 3'-nucleotidase: cpdB.
3'-UMP <=> Uridine. 3'-UMP + H2O <=> Uridine + Orthophosphate (R01877, EC 3.1.3.6). Catalysed by 2',3'-cyclic-nucleotide 2'-phosphodiesterase / 3'-nucleotidase: cpdB; 5'/3'-nucleotidase: surE.
Carbamate <=> Carbamoyl phosphate. ATP + Carbamate <=> ADP + Carbamoyl phosphate (R01395, EC 2.7.2.2, 6.3.5.5). Catalysed by carbamate kinase: yahI, ybcF, yqeA, ECED1_4522, arcC; carbamoyl-phosphate synthase large subunit: carB; carbamoyl-phosphate synthase small subunit: carA.
D-Allose <=> D-Allose 6-phosphate. ATP + D-Allose <=> ADP + D-Allose 6-phosphate (R03576, EC 2.7.1.55). Catalysed by allose kinase: alsK (ECED1_4818).
D-Allose 6-phosphate <=> D-Allulose 6-phosphate (R09030, EC 5.3.1.6). Catalysed by ribose 5-phosphate isomerase B: rpiB.
D-Allulose 6-phosphate <=> D-Fructose 6-phosphate (R09031, EC 5.1.3.-). Catalysed by D-allulose-6-phosphate 3-epimerase: alsE (ECED1_4819).
L-Selenocysteine <=> L-Alanine + Hydrogen selenide. L-Selenocysteine + Reduced acceptor <=> Hydrogen selenide + L-Alanine + Acceptor (R03599, EC 4.4.1.16). Catalysed by cysteine desulfurase / selenocysteine lyase: sufS (ECED1_1879).
Hydrogen selenide <=> Selenophosphoric acid. ATP + Hydrogen selenide + H2O <=> AMP + Selenophosphoric acid + Orthophosphate (R03595, EC 2.7.9.3). Catalysed by selenide, water dikinase: selD (ECED1_1964).
Selenophosphoric acid <=> L-Selenocysteinyl-tRNA(Sec). L-Seryl-tRNA(Sec) + Selenophosphoric acid <=> L-Selenocysteinyl-tRNA(Sec) + Orthophosphate (R08219, EC 2.9.1.1). Catalysed by L-seryl-tRNA(Ser) seleniumtransferase: selA (ECED1_4277).
Linoleate <=> Phosphatidylcholine. Phosphatidylcholine + H2O <=> 1-Acyl-sn-glycero-3-phosphocholine + Linoleate (R07064, EC 3.1.1.4). Catalysed by phospholipase A1/A2: pldA.
Glutaminyl-tRNA <=> L-Glutamine. ATP + L-Glutamine + tRNA(Gln) <=> AMP + Diphosphate + Glutaminyl-tRNA (R03652, EC 6.1.1.18). Catalysed by glutaminyl-tRNA synthetase: glnS (ECED1_0661).
Phylloquinone <=> Phylloquinol. Phylloquinone + NADH + H+ <=> Phylloquinol + NAD+ (R03816, EC 1.6.5.2). Catalysed by NAD(P)H dehydrogenase (quinone): wrbA, ECED1_3195; NAD(P)H dehydrogenase (quinone): ytfG.
2',3'-Cyclic CMP <=> 3'-CMP. 2',3'-Cyclic CMP + H2O <=> 3'-CMP (R03929, EC 3.1.4.16). Catalysed by 2',3'-cyclic-nucleotide 2'-phosphodiesterase / 3'-nucleotidase: cpdB.
3'-CMP <=> Cytidine. 3'-CMP + H2O <=> Cytidine + Orthophosphate (R02370, EC 3.1.3.6). Catalysed by 2',3'-cyclic-nucleotide 2'-phosphodiesterase / 3'-nucleotidase: cpdB; 5'/3'-nucleotidase: surE.
3-Hydroxyisovaleryl-CoA <=> 3-Methylcrotonyl-CoA. 3-Hydroxyisovaleryl-CoA <=> 3-Methylcrotonyl-CoA + H2O (R04137, EC 4.2.1.17). Catalysed by 3-hydroxyacyl-CoA dehydrogenase / enoyl-CoA hydratase / 3-hydroxybutyryl-CoA epimerase: yfcX; 3-hydroxyacyl-CoA dehydrogenase / enoyl-CoA hydratase / 3-hydroxybutyryl-CoA epimerase / enoyl-CoA isomerase: fadB.
alpha-D-Galactosyl-(1->4)-beta-D-galactosyl-(1->4)-beta-D-glucosyl-(1<->1)-ceramide <=> Lactosylceramide. alpha-D-Galactosyl-(1->4)-beta-D-galactosyl-(1->4)-beta-D-glucosyl-(1<->1)-ceramide + H2O <=> D-Galactose + Lactosylceramide (R03618, EC 3.2.1.22). Catalysed by alpha-galactosidase: melA.
(2S,3S)-3-Hydroxy-2-methylbutanoyl-CoA <=> 2-Methylacetoacetyl-CoA. (2S,3S)-3-Hydroxy-2-methylbutanoyl-CoA + NAD+ <=> 2-Methylacetoacetyl-CoA + NADH + H+ (R04203, EC 1.1.1.35). Catalysed by 3-hydroxyacyl-CoA dehydrogenase / enoyl-CoA hydratase / 3-hydroxybutyryl-CoA epimerase: yfcX; 3-hydroxyacyl-CoA dehydrogenase / enoyl-CoA hydratase / 3-hydroxybutyryl-CoA epimerase / enoyl-CoA isomerase: fadB.
(2S,3S)-3-Hydroxy-2-methylbutanoyl-CoA <=> 2-Methylbut-2-enoyl-CoA. (2S,3S)-3-Hydroxy-2-methylbutanoyl-CoA <=> 2-Methylbut-2-enoyl-CoA + H2O (R04204, EC 4.2.1.17). Catalysed by 3-hydroxyacyl-CoA dehydrogenase / enoyl-CoA hydratase / 3-hydroxybutyryl-CoA epimerase: yfcX; 3-hydroxyacyl-CoA dehydrogenase / enoyl-CoA hydratase / 3-hydroxybutyryl-CoA epimerase / enoyl-CoA isomerase: fadB.
3-(3-Hydroxyphenyl)propanoic acid <=> 3-(2,3-Dihydroxyphenyl)propanoate. 3-(3-Hydroxyphenyl)propanoic acid + Oxygen + NADH + H+ <=> 3-(2,3-Dihydroxyphenyl)propanoate + H2O + NAD+ (R06786, EC 1.14.13.127). Catalysed by 3-(3-hydroxy-phenyl)propionate hydroxylase: mhpA.
L-Selenocysteine <=> L-Selenocystathionine. O-Phosphorylhomoserine + L-Selenocysteine <=> L-Selenocystathionine + Orthophosphate (R04944, EC 2.5.1.48). Catalysed by cystathionine gamma-synthase: metB.
L-Selenocystathionine <=> Selenohomocysteine. L-Selenocystathionine + H2O <=> Selenohomocysteine + Ammonia + Pyruvate (R04941, EC 4.4.1.13). Catalysed by cysteine-S-conjugate beta-lyase: metC; cysteine-S-conjugate beta-lyase: malY, ECED1_3270.
Selenohomocysteine <=> L-Selenomethionine. Selenohomocysteine + 5-Methyltetrahydropteroyltri-L-glutamate <=> L-Selenomethionine + Tetrahydropteroyltri-L-glutamate (R09365, EC 2.1.1.13, 2.1.1.14). Catalysed by 5-methyltetrahydrofolate--homocysteine methyltransferase: metH; 5-methyltetrahydropteroyltriglutamate--homocysteine methyltransferase: metE.
L-Selenomethionine <=> Selenomethionyl-tRNA(Met). ATP + L-Selenomethionine + tRNA(Met) <=> AMP + Diphosphate + Selenomethionyl-tRNA(Met) (R04773, EC 6.1.1.10). Catalysed by methionyl-tRNA synthetase: metG (ECED1_2470).
L-Selenocysteine <=> L-Selenocystathionine. O-Succinyl-L-homoserine + L-Selenocysteine <=> L-Selenocystathionine + Succinate (R04946, EC 2.5.1.48). Catalysed by cystathionine gamma-synthase: metB.
D-Urobilinogen <=> Bilirubin beta-diglucuronide. Bilirubin beta-diglucuronide + 2 H2O + 3 Reduced acceptor <=> D-Urobilinogen + 2 D-Glucuronate + 3 Acceptor (R04979, EC 3.2.1.31). Catalysed by beta-glucuronidase: uidA.
2',3'-Cyclic GMP <=> Guanosine 3'-phosphate. 2',3'-Cyclic GMP + H2O <=> Guanosine 3'-phosphate (R05135, EC 3.1.4.16). Catalysed by 2',3'-cyclic-nucleotide 2'-phosphodiesterase / 3'-nucleotidase: cpdB.
Guanosine 3'-phosphate <=> Guanosine. Guanosine 3'-phosphate + H2O <=> Guanosine + Orthophosphate (R02148, EC 3.1.3.6). Catalysed by 2',3'-cyclic-nucleotide 2'-phosphodiesterase / 3'-nucleotidase: cpdB; 5'/3'-nucleotidase: surE.
trans-3-Chloroallyl aldehyde <=> trans-3-Chloro-2-propene-1-ol. trans-3-Chloro-2-propene-1-ol + NAD+ <=> trans-3-Chloroallyl aldehyde + NADH + H+ (R05233, EC 1.1.1.1). Catalysed by S-(hydroxymethyl)glutathione dehydrogenase / alcohol dehydrogenase: frmA; acetaldehyde dehydrogenase / alcohol dehydrogenase: adhE; alcohol dehydrogenase, propanol-preferring: adhP; alcohol dehydrogenase: yiaY.
cis-3-Chloroallyl aldehyde <=> cis-3-Chloro-2-propene-1-ol. cis-3-Chloro-2-propene-1-ol + NAD+ <=> cis-3-Chloroallyl aldehyde + NADH + H+ (R05234, EC 1.1.1.1). Catalysed by S-(hydroxymethyl)glutathione dehydrogenase / alcohol dehydrogenase: frmA; acetaldehyde dehydrogenase / alcohol dehydrogenase: adhE; alcohol dehydrogenase, propanol-preferring: adhP; alcohol dehydrogenase: yiaY.
cis-2-Chloro-4-carboxymethylenebut-2-en-1,4-olide <=> 2-Chloromaleylacetate. cis-2-Chloro-4-carboxymethylenebut-2-en-1,4-olide + H2O <=> 2-Chloromaleylacetate (R05511, EC 3.1.1.45). Catalysed by carboxymethylenebutenolidase: ysgA.
Biuret <=> Urea-1-carboxylate. Biuret + H2O <=> Urea-1-carboxylate + Ammonia (R05563, EC 3.5.1.84). Catalysed by biuret amidohydrolase: conserved hypothetical protein (ECED1_4526).
D-Galactarate <=> 5-Dehydro-4-deoxy-D-glucarate. D-Galactarate <=> 5-Dehydro-4-deoxy-D-glucarate + H2O (R05608, EC 4.2.1.42). Catalysed by galactarate dehydratase: garD (ECED1_3790).
Reduced riboflavin <=> Riboflavin. Reduced riboflavin + NADP+ <=> Riboflavin + NADPH + H+ (R05707, EC 1.5.1.41). Catalysed by NAD(P)H-flavin reductase: fre.
D-Sorbitol <=> Sorbitol 6-phosphate. Protein N(pi)-phospho-L-histidine + D-Sorbitol <=> Protein histidine + Sorbitol 6-phosphate (R05820, EC 2.7.1.198). Catalysed by glucitol/sorbitol PTS system EIIA component: srlB (ECED1_3153); glucitol/sorbitol PTS system EIIB component: srlE (ECED1_3152); glucitol/sorbitol PTS system EIIC component: srlA (ECED1_3151).
Sorbitol 6-phosphate <=> Sorbose 1-phosphate. Sorbitol 6-phosphate + NADP+ <=> Sorbose 1-phosphate + NADPH + H+ (R03234, EC 1.1.1.-). Catalysed by L-sorbose 1-phosphate reductase: yggP (ECED1_3393), ECED1_4730.
Sorbitol 6-phosphate <=> D-Fructose 6-phosphate. Sorbitol 6-phosphate + NAD+ <=> D-Fructose 6-phosphate + NADH + H+ (R07133, EC 1.1.1.140). Catalysed by sorbitol-6-phosphate 2-dehydrogenase: srlD (ECED1_3154), ECED1_4735.
L-Allothreonine <=> Glycine. L-Allothreonine <=> Glycine + Acetaldehyde (R06171, EC 4.1.2.48). Catalysed by threonine aldolase: ltaE.
Quinate <=> 3-Dehydroquinate. Quinate + NADP+ <=> 3-Dehydroquinate + NADPH + H+ (R06846, EC 1.1.1.282). Catalysed by quinate/shikimate dehydrogenase: ydiB.
1-(1-Alkenyl)-sn-glycero-3-phosphoethanolamine <=> O-1-Alk-1-enyl-2-acyl-sn-glycero-3-phosphoethanolamine. O-1-Alk-1-enyl-2-acyl-sn-glycero-3-phosphoethanolamine + H2O <=> 1-(1-Alkenyl)-sn-glycero-3-phosphoethanolamine + Carboxylate (R07379, EC 3.1.1.4). Catalysed by phospholipase A1/A2: pldA.
(R)-Lipoate <=> Lipoyl-AMP. ATP + (R)-Lipoate <=> Diphosphate + Lipoyl-AMP (R07770, EC 6.3.1.20). Catalysed by lipoate---protein ligase: lplA.
4-Fluoromuconolactone <=> 2-Maleylacetate. 4-Fluoromuconolactone + H2O <=> 2-Maleylacetate + Hydrofluoric acid (R08121, EC 3.1.1.45). Catalysed by carboxymethylenebutenolidase: ysgA.
N-Acetyl-D-galactosamine <=> N-Acetyl-D-galactosamine 6-phosphate. N-Acetyl-D-galactosamine + Protein N(pi)-phospho-L-histidine <=> N-Acetyl-D-galactosamine 6-phosphate + Protein histidine (R08366, EC 2.7.1.-). Catalysed by N-acetylgalactosamine PTS system EIIA component: ECED1_3798; N-acetylgalactosamine PTS system EIIB component: agaV (ECED1_3795); N-acetylgalactosamine PTS system EIIC component: ECED1_3796; N-acetylgalactosamine PTS system EIID component: ECED1_3797.
N-Acetyl-D-galactosamine 6-phosphate <=> D-Galactosamine 6-phosphate. N-Acetyl-D-galactosamine 6-phosphate + H2O <=> D-Galactosamine 6-phosphate + Acetate (R05168, EC 3.5.1.-). Catalysed by N-acetylgalactosamine-6-phosphate deacetylase: agaA (ECED1_3799).
D-Galactosamine <=> D-Galactosamine 6-phosphate. D-Galactosamine + Protein N(pi)-phospho-L-histidine <=> D-Galactosamine 6-phosphate + Protein histidine (R08367, EC 2.7.1.-). Catalysed by N-acetylgalactosamine PTS system EIIA component: ECED1_3798; galactosamine PTS system EIIB component: agaB (ECED1_3802); galactosamine PTS system EIIC component: agaC (ECED1_3803); galactosamine PTS system EIID component: agaD (ECED1_3804).
Reduced riboflavin <=> Riboflavin. Reduced riboflavin + NAD+ <=> Riboflavin + NADH + H+ (R09750, EC 1.5.1.41). Catalysed by NAD(P)H-flavin reductase: fre.
1D-chiro-Inositol <=> 1-Keto-D-chiro-inositol. 1D-chiro-Inositol + NAD+ <=> 1-Keto-D-chiro-inositol + NADH + H+ (R09951, EC 1.1.1.369). Catalysed by myo-inositol 2-dehydrogenase / D-chiro-inositol 1-dehydrogenase: iolG, ECED1_0315.
1-Keto-D-chiro-inositol <=> 2,4,6/3,5-Pentahydroxycyclohexanone (R09952, EC 5.3.99.11). Catalysed by 2-keto-myo-inositol isomerase: ECED1_0306.
Linamarin <=> Acetone cyanohydrin. Linamarin + H2O <=> Acetone cyanohydrin + beta-D-Glucose (R10040, EC 3.2.1.21). Catalysed by beta-glucosidase: bglX.
Biotin sulfoxide <=> Biotin. Biotin sulfoxide + NADPH + H+ <=> Biotin + NADP+ + H2O (R10127, EC 1.-.-.-). Catalysed by biotin/methionine sulfoxide reductase: bisC (ECED1_4236).
Propane-1,2-diol <=> Hydroxyacetone. Propane-1,2-diol + NAD+ <=> Hydroxyacetone + NADH + H+ (R10717, EC 1.1.1.6). Catalysed by glycerol dehydrogenase: gldA.
L-Allothreonine <=> L-2-Amino-3-oxobutanoic acid. L-Allothreonine + NADP+ <=> L-2-Amino-3-oxobutanoic acid + NADPH + H+ (R10851, EC 1.1.1.381). Catalysed by 3-hydroxy acid dehydrogenase / malonic semialdehyde reductase: ydfG.
(S)-2-Aminobutanoate <=> 2-Oxobutanoate. (S)-2-Aminobutanoate + 2-Oxoglutarate <=> 2-Oxobutanoate + L-Glutamate (R10991, EC 2.6.1.42). Catalysed by branched-chain amino acid aminotransferase: ilvE.
(S)-2-Aminobutanoate <=> gamma-L-Glutamyl-L-2-aminobutyrate. ATP + L-Glutamate + (S)-2-Aminobutanoate <=> ADP + Orthophosphate + gamma-L-Glutamyl-L-2-aminobutyrate (R10993, EC 6.3.2.2). Catalysed by glutamate---cysteine ligase: gshA.
gamma-L-Glutamyl-L-2-aminobutyrate <=> Ophthalmate. ATP + gamma-L-Glutamyl-L-2-aminobutyrate + Glycine <=> ADP + Orthophosphate + Ophthalmate (R10994, EC 6.3.2.3). Catalysed by glutathione synthase: gshB.
(R)-Lipoate <=> Enzyme N6-(lipoyl)lysine. ATP + (R)-Lipoate + [Lipoyl-carrier protein]-L-lysine <=> Protein N6-(lipoyl)lysine + AMP + Diphosphate (R11143, EC 6.3.1.20). Catalysed by lipoate---protein ligase: lplA.
H. pylori KDO2-lipid IVA <=> Stearoyl-KDO2-lipid IVA. Octadecanoyl-[acyl-carrier protein] + H. pylori KDO2-lipid IVA <=> Stearoyl-KDO2-lipid IVA + Acyl-carrier protein (R12193, EC 2.3.1.-). Catalysed by Kdo2-lipid IVA lauroyltransferase/acyltransferase: lpxL.
Acyl-[acyl-carrier protein] <=> Acyl phosphate. Acyl-[acyl-carrier protein] + Orthophosphate <=> Acyl phosphate + Acyl-carrier protein (R12240, EC 2.3.1.274). Catalysed by phosphate acyltransferase: plsX (ECED1_1233).
(R)-Lipoate <=> Lipoylprotein. ATP + (R)-Lipoate + Glycine cleavage system H <=> Lipoylprotein + AMP + Diphosphate (R12433, EC 6.3.1.20). Catalysed by lipoate---protein ligase: lplA.
Dihydrolipoate <=> Dihydrolipoyl-AMP. ATP + Dihydrolipoate <=> Dihydrolipoyl-AMP + Diphosphate (R12434). Catalysed by lipoate---protein ligase: lplA.
Daidzin <=> Daidzein. Daidzin + H2O <=> Daidzein + beta-D-Glucose (R13051, EC 3.2.1.21). Catalysed by beta-glucosidase: bglX.
Triuret <=> 1-Carboxybiuret. Triuret + H2O <=> 1-Carboxybiuret + Ammonia (R13636, EC 3.5.2.-). Catalysed by triuret hydrolase: conserved hypothetical protein.
Acyl-[acyl-carrier protein] + Malonyl-[acyl-carrier protein] <=> 3-Oxoacyl-[acyl-carrier protein] + CO2 + Acyl-carrier protein (R02768, EC 2.3.1.179, 2.3.1.41). Catalysed by 3-oxoacyl-[acyl-carrier-protein] synthase I: fabB; 3-oxoacyl-[acyl-carrier-protein] synthase II: fabF.

Other genes on the map:
atpB (ECED1_4428): F0 sector of membrane-bound ATP synthase, subunit a [K02108]
atpF (ECED1_4426): F0 sector of membrane-bound ATP synthase, subunit b [K02109]
atpE (ECED1_4427): F0 sector of membrane-bound ATP synthase, subunit c [K02110]
atpA (ECED1_4424): F1 sector of membrane-bound ATP synthase, alpha subunit [K02111; EC 7.1.2.2, 7.2.2.1]
atpD (ECED1_4422): F1 sector of membrane-bound ATP synthase, beta subunit [K02112; EC 7.1.2.2, 7.2.2.1]
atpH (ECED1_4425): F1 sector of membrane-bound ATP synthase, delta subunit [K02113]
atpC (ECED1_4421): F1 sector of membrane-bound ATP synthase, epsilon subunit [K02114]
atpG (ECED1_4423): F1 sector of membrane-bound ATP synthase, gamma subunit [K02115]
cyoC (ECED1_0453): cytochrome o ubiquinol oxidase subunit III [K02299]
cyoD (ECED1_0452): cytochrome o ubiquinol oxidase subunit IV [K02300]
fucU (ECED1_3257): L-fucose mutarotase [K02431; EC 5.1.3.29]
nagB (ECED1_0659): glucosamine-6-phosphate deaminase [K02564; EC 3.5.99.6]
waaC (ECED1_4307): ADP-heptose:LPS heptosyl transferase I [K02841; EC 2.4.99.23]
waaF (ECED1_4306): ADP-heptose:LPS heptosyltransferase II [K02843; EC 2.4.99.24]
waaG (ECED1_4314): glucosyltransferase I [K02844; EC 2.4.1.-]
rfaL (ECED1_4308): O-antigen ligase [K02847; EC 2.4.99.26]
waaP (ECED1_4313): kinase that phosphorylates core heptose of lipopolysaccharide [K02848; EC 2.7.1.235]
waaQ (ECED1_4315): lipopolysaccharide core biosynthesis protein [K02849; EC 2.4.99.25]
rfaY (ECED1_4311): Lipopolysaccharide core biosynthesis protein rfaY [K02850; EC 2.7.1.-]
rfaI (ECED1_4312): Lipopolysaccharide 1,3-galactosyltransferase [K03275; EC 2.4.1.-]
rfaJ (ECED1_4310): Lipopolysaccharide 1,2-glucosyltransferase [K03279; EC 2.4.1.58]
torC (ECED1_1073): trimethylamine N-oxide (TMAO) reductase I, cytochrome c-type subunit [K03532]
torD (ECED1_1075): chaperone involved in maturation of TorA subunit of trimethylamine N-oxide reductase system I [K03533]
ftsI (ECED1_0085): transpeptidase involved in septal peptidoglycan synthesis (penicillin-binding protein 3) [K03587; EC 3.4.16.4]
mtgA (ECED1_3866): biosynthetic peptidoglycan transglycosylase [K03814; EC 2.4.99.28]
ndh (ECED1_1252): respiratory NADH dehydrogenase 2/cupric reductase [K03885; EC 1.6.5.9]
mrcB (ECED1_0154): fused glycosyl transferase; transpeptidase [K05365; EC 2.4.99.28, 3.4.16.4]
mrcA (ECED1_4055): fused penicillin-binding protein 1a: murein transglycosylase; murein transpeptidase [K05366; EC 2.4.99.28, 3.4.16.4]
pbpC (ECED1_2950): fused transglycosylase; transpeptidase [K05367; EC 2.4.99.28]
mrdA (ECED1_0632): transpeptidase involved in peptidoglycan synthesis (penicillin-binding protein 2) [K05515; EC 3.4.16.4]
dacA (ECED1_0628): D-alanyl-D-alanine carboxypeptidase (penicillin-binding protein 5) [K07258; EC 3.4.16.4]
dacC (ECED1_0803): D-alanyl-D-alanine carboxypeptidase (penicillin-binding protein 6a) [K07258; EC 3.4.16.4]
dacD (ECED1_2361): D-alanyl-D-alanine carboxypeptidase (penicillin-binding protein 6b) [K07258; EC 3.4.16.4]
dacB (ECED1_3840): D-alanyl-D-alanine carboxypeptidase [K07259; EC 3.4.16.4, 3.4.21.-]
torY (ECED1_2142): TMAO reductase III (TorYZ), cytochrome c-type subunit [K07821]
yihQ (ECED1_4577): alpha-glucosidase [K15922; EC 3.2.1.199]
yhbT (ECED1_3817): putative lipid carrier protein [K24843]
ECED1_3626: putative epimerase [K28561; EC 1.-.-.-]
yihR (ECED1_4579): putative aldose-1-epimerase [K28636; EC 5.1.3.43]
ycgM (ECED1_1322): putative isomerase/hydrolase [K29029; EC 5.3.2.2]

Modules complete in this genome:
Valine/isoleucine biosynthesis, pyruvate => valine / 2-oxobutanoate => isoleucine (M00019)
Serine biosynthesis, glycerate-3P => serine (M00020)
Cysteine biosynthesis, serine => cysteine (M00021)
Shikimate pathway, phosphoenolpyruvate + erythrose-4P => chorismate (M00022)
Tryptophan biosynthesis, chorismate => tryptophan (M00023)
Phenylalanine biosynthesis, chorismate => phenylpyruvate => phenylalanine (M00024)
Tyrosine biosynthesis, chorismate => HPP => tyrosine (M00025)
GABA (gamma-Aminobutyrate) shunt (M00027)
Riboflavin biosynthesis, plants and bacteria, GTP => riboflavin/FMN/FAD (M00125)
Tetrahydrofolate biosynthesis, GTP => THF (M00126)
Fumarate reductase, prokaryotes (M00150)
C10-C20 isoprenoid biosynthesis, bacteria (M00364)
Histidine biosynthesis, PRPP => histidine (M00026)
Ornithine biosynthesis, glutamate => ornithine (M00028)
Thiamine biosynthesis, prokaryotes, AIR (+ DXP/tyrosine) => TMP/TPP (M00127)
De novo purine biosynthesis, PRPP + glutamine => IMP (M00048)
Adenine ribonucleotide biosynthesis, IMP => ADP,ATP (M00049)
Guanine ribonucleotide biosynthesis, IMP => GDP,GTP (M00050)
De novo pyrimidine biosynthesis, glutamine (+ PRPP) => UMP (M00051)
Pyrimidine ribonucleotide biosynthesis, UMP => UDP/UTP,CDP/CTP (M00052)
Deoxyribonucleotide biosynthesis, ADP/GDP/CDP/UDP => dATP/dGTP/dCTP/dUTP (M00053)
beta-Oxidation, acyl-CoA synthesis (M00086)
Polyamine biosynthesis, arginine => agmatine => putrescine => spermidine (M00133)
KDO2-lipid A biosynthesis, Raetz pathway, LpxL-LpxM type (M00060)
Glucuronate degradation, glucuronate => pyruvate + glyceraldehyde-3P (M00061)
CMP-KDO biosynthesis, ribulose-5P => CMP-KDO (M00063)
ADP-LDmanHep biosynthesis, sedoheptulose-7P => ADP-LDmanHep (M00064)
NADH:quinone oxidoreductase, prokaryotes (M00144)
Succinate dehydrogenase, prokaryotes (M00149)
Citrate cycle, first carbon oxidation, oxaloacetate => 2-oxoglutarate (M00010)
Citrate cycle, second carbon oxidation, 2-oxoglutarate => oxaloacetate (M00011)
Glyoxylate cycle (M00012)
Glycolysis, core module involving three-carbon compounds (M00002)
Gluconeogenesis, oxaloacetate => fructose-6P (M00003)
Pentose phosphate pathway (Pentose phosphate cycle) (M00004)
PRPP biosynthesis, ribose-5P => PRPP (M00005)
Pentose phosphate pathway, oxidative phase, glucose-6P => ribulose-5P (M00006)
Glycolysis (Embden-Meyerhof pathway), glucose => pyruvate (M00001)
NAD biosynthesis, aspartate => quinolinate => NAD (M00115)
Menaquinone biosynthesis, chorismate (+ polyprenyl-PP) => menaquinol (M00116)
Ubiquinone biosynthesis, prokaryotes, chorismate (+ polyprenyl-PP) => ubiquinol (M00117)
Glutathione biosynthesis, glutamate => glutathione (M00118)
Pantothenate biosynthesis, valine/L-aspartate => pantothenate (M00119)
Pentose phosphate pathway, non-oxidative phase, fructose-6P => ribose-5P (M00007)
Entner-Doudoroff pathway, glucose-6P => glyceraldehyde-3P + pyruvate (M00008)
Citrate cycle (TCA cycle, Krebs cycle) (M00009)
Proline biosynthesis, glutamate => proline (M00015)
Lysine biosynthesis, succinyl-DAP pathway, aspartate => lysine (M00016)
Methionine biosynthesis, aspartate => homoserine => methionine (M00017)
Threonine biosynthesis, aspartate => homoserine => threonine (M00018)
Coenzyme A biosynthesis, pantothenate => CoA (M00120)
Heme biosynthesis, plants and bacteria, glutamate => heme (M00121)
Biotin biosynthesis, pimeloyl-ACP/CoA => biotin (M00123)
Pyridoxal phosphate biosynthesis, erythrose-4P => pyridoxal-P (M00124)
C5 isoprenoid biosynthesis, non-mevalonate pathway (M00096)
Assimilatory sulfate reduction, sulfate => H2S (M00176)
Trans-cinnamate degradation, trans-cinnamate => acetyl-CoA (M00545)
UDP-Glc biosynthesis, Glc => UDP-Glc (M00549)
Ascorbate degradation, ascorbate => D-xylulose-5P (M00550)
Galactonate degradation, De Ley-Doudoroff pathway, galactonate => glycerate-3P (M00552)
Glycine cleavage system (M00621)
Galactose degradation, Leloir pathway, galactose => alpha-D-glucose-1P (M00632)
Und-P-alpha-L-Ara4N biosynthesis, UDP-Glc => UDP-L-Ara4FN => Und-P-alpha-L-Ara4N (M00761)
Cytochrome o ubiquinol oxidase (M00417)
UDP-Gal biosynthesis, Gal => UDP-Gal (M00554)
Dissimilatory nitrate reduction, nitrate => ammonia (M00530)
Isoleucine biosynthesis, threonine => 2-oxobutanoate => isoleucine (M00570)
Pimeloyl-ACP biosynthesis, BioC-BioH pathway, malonyl-ACP => pimeloyl-ACP (M00572)
Galacturonate degradation, bacteria, galacturonate => pyruvate + glyceraldehyde-3P (M00631)
F-type ATPase, prokaryotes and chloroplasts (M00157)
Phosphate acetyltransferase-acetate kinase pathway, acetyl-CoA => acetate (M00579)
Leucine biosynthesis, 2-oxoisovalerate => 2-oxoisocaproate (M00432)
Fatty acid biosynthesis, initiation (M00082)
Fatty acid biosynthesis, elongation (M00083)
CAM (Crassulacean acid metabolism), dark (M00168)
Pyruvate oxidation, pyruvate => acetyl-CoA (M00307)
beta-Oxidation (M00087)
Phosphatidylethanolamine (PE) biosynthesis, PA => PS => PE (M00093)
Arginine biosynthesis, ornithine => arginine (M00844)
Siroheme biosynthesis, glutamyl-tRNA => siroheme (M00846)
Glycogen degradation, glycogen => glucose-6P (M00855)
Glycogen biosynthesis, glucose-1P => glycogen/starch (M00854)
Arginine succinyltransferase pathway, arginine => glutamate (M00879)
Lipoic acid biosynthesis, plants and bacteria, octanoyl-ACP => dihydrolipoyl-E2/H (M00881)
Molybdenum cofactor biosynthesis, GTP => molybdenum cofactor (M00880)
Pyrimidine deoxyribonucleotide biosynthesis, UDP => dTTP (M00938)
Pyrimidine degradation, uracil => 3-hydroxypropanoate (M00939)
Proline degradation, proline => glutamate (M00970)
Lysine degradation, bacteria, L-lysine => succinate (M00956)
Guanine ribonucleotide degradation, GMP => Urate (M00959)
UDP-GlcNAc biosynthesis, prokaryotes, Fru-6P => UDP-GlcNAc (M00909)
Adenine ribonucleotide degradation, AMP => Urate (M00958)
Aerobactin biosynthesis, lysine => aerobactin (M00918)
Thiamine salvage pathway, HMP/HET => TMP (M00899)
Ubiquinone biosynthesis, O2-independent, prokaryotes, chorismate (+ polyprenyl-PP) => ubiquinol (M00989)
UDP-MurNAc biosynthesis, Fru-6P => UDP-MurNAc (M00995)
GDP-L-Fuc biosynthesis, GDP-Man => GDP-L-Fuc (M01016)
PreQ1 biosynthesis, GTP => 7-Aminomethyl-7-deazaguanine (M00988)
Sulfoquinovose degradation, sulfoglycolytic Embden-Meyerhof pathway, beta-sulfoquinovose => (S)-DHPS (M01049)
UDP-ManNAcA biosynthesis, UDP-GlcNAc => UDP-ManNAcA (M01014)
dTDP-D-Fuc4NAc biosynthesis, Glc-1P => dTDP-D-Fuc4NAc (M01025)
Methylcitrate cycle (M00982)
GDP-Man biosynthesis, Fru-6P => GDP-Man (M01000)
